327277.0 (lanl/friendlyNets): Butanoate metabolism
Organism: Bifidobacterium crudilactis
3 reactions and 5 genes.
The model file names no subsystems; reactions are grouped by the subsystem or pathway that their identifiers have in BiGG, VMH, KEGG or MetaCyc, so a group may be only a fragment of its pathway.

1. rxn02527, EC 1.1.1.-
   Butanal + NADH + H+ ⇌ n-Butanol + NAD  (cytosol)
   Genes: NLT79215.1

2. Acetoacetate:CoA ligase (AMP-forming), EC 6.2.1.16
   ATP + CoA + Acetoacetate → Acetoacetyl-CoA + PPi + AMP + H+  (cytosol)
   Genes: NLT78741.1 or NLT79432.1 or NLT79437.1

3. (R,R)-Butane-2,3-diol:NAD+ oxidoreductase, EC 1.1.1.4
   BDOH + NAD ⇌ (-)-acetoin + NADH + H+  (cytosol)
   Genes: NLT80415.1